# 1-Acyl-sn-glycero-3-phosphoethanolamine (N-C14:0) metabolism (SMP0701525)

Organism: Megasphaera elsdenii
Category: Metabolite Pathway / Metabolic
Propagated by homology from SMP0653278

## Summary
The metabolism of 1-Acyl-sn-glycero-3-phosphoethanolamine compounds represents a tightly coordinated sequence of biosynthetic and degradative processes that connect lipid metabolism with central carbon pathways such as glycolysis. The pathway typically begins with the formation of glycerol 3-phosphate, generated through the NADPH-dependent reduction of dihydroxyacetone phosphate (DHAP) by glycerol-3-phosphate dehydrogenase, linking the lipid pathway to glycolytic intermediates. This glycerol 3-phosphate then serves as a foundational scaffold for phospholipid biosynthesis. In the first acylation step, glycerol-3-phosphate acyltransferase transfers an acyl group from a corresponding acyl-CoA (such as lauroyl-, myristoyl-, or palmitoyl-CoA) to the sn-1 position, producing a lysophosphatidic acid (LysoPA) species. A second acyl chain, typically unsaturated, is added at the sn-2 position by 1-acylglycerol-3-phosphate O-acyltransferase, forming a fully acylated phosphatidic acid (PA). This PA is then activated by CDP-diglyceride synthetase using cytidine triphosphate (CTP) to yield CDP-diacylglycerol (CDP-DG), a key intermediate in the biosynthesis of phospholipids. Through the action of phosphatidylserine synthase, L-serine is incorporated to form phosphatidylserine (PS), which is subsequently decarboxylated by phosphatidylserine decarboxylase to produce phosphatidylethanolamine (PE). This PE can then undergo N-acylation of its ethanolamine headgroup, catalyzed by phospholipase A1, which transfers an additional acyl group (often saturated) from an acyl-CoA to form 1-Acyl-sn-glycero-3-phosphoethanolamine (N-acyl-PE). At this point, the N-acyl-PE molecule may function as a membrane-associated signaling or structural lipid. However, it can also be routed back into central metabolism. Glycerophosphoryl diester phosphodiesterase hydrolyzes the compound to yield 1-acyl-sn-glycerol 3-phosphate, ethanolamine, and a proton. The liberated ethanolamine is further catabolized by ethanolamine ammonia-lyase, which converts it into acetaldehyde and ammonia. Acetaldehyde is then oxidized by acetaldehyde dehydrogenase in the presence of NAD⁺ and Coenzyme A to form acetyl-CoA, a core metabolic intermediate that feeds directly into the TCA cycle or glycolysis via the acetyl-CoA.